Fatty Acid Biosynthesis FASII in Aromatoleum aromaticum EbN1
Subsystem of Azoarcus sp. EbN1 SEED model (ModelSEED/ProjectNotebooks), a genome-scale metabolic model of Aromatoleum aromaticum EbN1. It holds 33 reactions and 13 genes.

1. (3R)-3-Hydroxydecanoyl-[acyl-carrier-protein]:NADP+ oxidoreductase, EC 1.1.1.100
   NADP + (R)-3-Hydroxydecanoyl-[acyl-carrier protein] <-> NADPH + H+ + 3-oxodecanoyl-acp  (cytosol)
   Genes: (peg.3014) or (peg.3109)

2. (3R)-3-Hydroxybutanoyl-[acyl-carrier-protein] hydro-lyase, EC 2.3.1.85
   (R)-3-Hydroxydecanoyl-[acyl-carrier protein] <-> H2O + (2E)-Decenoyl-[acp]  (cytosol)
   Genes: peg.3429

3. Decanoyl-[acyl-carrier protein]:malonyl-CoA, EC 1.3.1.9
   NADH + H+ + (2E)-Decenoyl-[acp] -> NAD + Decanoyl-ACP  (cytosol)
   Genes: peg.3822

4. Decanoyl-[acyl-carrier protein]:malonyl-[acyl-carrier-protein], EC 2.3.1.41
   H+ + Decanoyl-ACP + Malonyl-acyl-carrierprotein- -> CO2 + 3-oxododecanoyl-acp + ACP  (cytosol)
   Genes: peg.3107 and peg.3111

5. (3R)-3-Hydroxydodecanoyl-[acyl-carrier-protein]:NADP+ oxidoreductase, EC 1.1.1.100
   NADP + D-3-Hydroxydodecanoyl-[acp] <-> NADPH + H+ + 3-oxododecanoyl-acp  (cytosol)
   Genes: (peg.3014) or (peg.3109)

6. CoA:apo-[acyl-carrier-protein] pantetheinephosphotransferase, EC 2.7.8.7
   CoA + apo-ACP <-> Adenosine 3-5-bisphosphate + ACP  (cytosol)
   Genes: peg.3161

7. acetyl-CoA:[acyl-carrier-protein] S-acetyltransferase, EC 2.3.1.38
   Acetyl-CoA + ACP <-> CoA + Acetyl-ACP  (cytosol)
   Genes: peg.3107 and peg.3111

8. Acyl-[acyl-carrier-protein]:malonyl-[acyl-carrier-protein], EC 2.3.1.41
   H+ + Malonyl-acyl-carrierprotein- + Acetyl-ACP -> CO2 + Acetoacetyl-ACP + ACP  (cytosol)
   Genes: peg.3107 and peg.3111

9. (3R)-3-Hydroxybutanoyl-[acyl-carrier protein]:NADP+ oxidoreductase, EC 1.1.1.100
   NADP + (R)-3-Hydroxybutanoyl-[acyl-carrier protein] <-> NADPH + H+ + Acetoacetyl-ACP  (cytosol)
   Genes: (peg.3014) or (peg.3109)

10. malonyl-ACP:[acyl-carrier-protein] transferase, EC 2.3.1.0
   Malonyl-CoA + ACP <-> CoA + Malonyl-acyl-carrierprotein-  (cytosol)
   Genes: peg.3108

11. butyryl-[acyl-carrier protein]:malonyl-[acyl-carrier-protein], EC 2.3.1.41
   H+ + Butyryl-ACP + Malonyl-acyl-carrierprotein- -> CO2 + 3-Oxohexanoyl-[acp] + ACP  (cytosol)
   Genes: peg.3107 and peg.3111

12. (3R)-3-Hydroxyhexanoyl-[acyl-carrier-protein]:NADP+ oxidoreductase, EC 1.1.1.100
   NADP + D-3-Hydroxyhexanoyl-[acp] <-> NADPH + H+ + 3-Oxohexanoyl-[acp]  (cytosol)
   Genes: (peg.3014) or (peg.3109)

13. Tetradecanoyl-[acyl-carrier protein]:malonyl-[acyl-carrier-protein], EC 2.3.1.41
   H+ + Myristoyl-ACP + Malonyl-acyl-carrierprotein- -> CO2 + 3-oxohexadecanoyl-acp + ACP  (cytosol)
   Genes: peg.3107 and peg.3111

14. (3R)-3-Hydroxypalmitoyl-[acyl-carrier-protein]:NADP+ oxidoreductase, EC 1.1.1.100
   NADP + R-3-hydroxypalmitoyl-acyl-carrierprotein- <-> NADPH + H+ + 3-oxohexadecanoyl-acp  (cytosol)
   Genes: (peg.3014) or (peg.3109)

15. hexanoyl-[acyl-carrier protein]:malonyl-[acyl-carrier-protein], EC 2.3.1.41
   H+ + Hexanoyl-ACP + Malonyl-acyl-carrierprotein- -> CO2 + 3-oxooctanoyl-acp + ACP  (cytosol)
   Genes: peg.3107 and peg.3111

16. (3R)-3-Hydroxyoctanoyl-[acyl-carrier-protein]:NADP+ oxidoreductase, EC 1.1.1.100
   NADP + (R)-3-Hydroxyoctanoyl-[acyl-carrier protein] <-> NADPH + H+ + 3-oxooctanoyl-acp  (cytosol)
   Genes: (peg.3014) or (peg.3109)

17. dodecanoyl-[acyl-carrier-protein]:malonyl-[acyl-carrier-protein], EC 2.3.1.41
   H+ + Dodecanoyl-ACP + Malonyl-acyl-carrierprotein- -> CO2 + 3-oxotetradecanoyl-acp + ACP  (cytosol)
   Genes: peg.3107 and peg.3111

18. (3R)-3-Hydroxytetradecanoyl-[acyl-carrier-protein]:NADP+, EC 1.1.1.100
   NADP + HMA <-> NADPH + H+ + 3-oxotetradecanoyl-acp  (cytosol)
   Genes: (peg.3014) or (peg.3109)

19. Octanoyl-[acyl-carrier protein]:malonyl-[acyl-carrier-protein], EC 2.3.1.41
   H+ + Octanoyl-ACP + Malonyl-acyl-carrierprotein- -> CO2 + 3-oxodecanoyl-acp + ACP  (cytosol)
   Genes: peg.3107 and peg.3111

20. (3R)-3-Hydroxybutanoyl-[acyl-carrier-protein] hydro-lyase, EC 2.3.1.85
   D-3-Hydroxyhexanoyl-[acp] <-> H2O + (2E)-Hexenoyl-[acp]  (cytosol)
   Genes: peg.3429

21. Hexanoyl-[acyl-carrier protein]:malonyl-CoA, EC 1.3.1.9
   NADH + H+ + (2E)-Hexenoyl-[acp] -> NAD + Hexanoyl-ACP  (cytosol)
   Genes: peg.3822

22. (3R)-3-Hydroxypalmitoyl-[acyl-carrier-protein] hydro-lyase, EC 2.3.1.85
   R-3-hydroxypalmitoyl-acyl-carrierprotein- <-> H2O + (2E)-Hexadecenoyl-[acp]  (cytosol)
   Genes: peg.3429

23. Hexadecanoyl-[acyl-carrier protein]:malonyl-CoA, EC 1.3.1.9
   NADH + H+ + (2E)-Hexadecenoyl-[acp] -> NAD + hexadecanoyl-acp  (cytosol)
   Genes: peg.3822

24. (3R)-3-Hydroxybutanoyl-[acyl-carrier-protein] hydro-lyase, EC 4.2.1.58
   (R)-3-Hydroxybutanoyl-[acyl-carrier protein] <-> H2O + But-2-enoyl-[acyl-carrier protein]  (cytosol)
   Genes: peg.3429

25. Butyryl-[acyl-carrier protein]:malonyl-CoA, EC 1.3.1.9
   NADH + H+ + But-2-enoyl-[acyl-carrier protein] -> NAD + Butyryl-ACP  (cytosol)
   Genes: peg.3822

26. (3R)-3-Hydroxypalmitoyl-[acyl-carrier-protein] hydro-lyase, EC 2.3.1.85
   HMA <-> H2O + (2E)-Tetradecenoyl-[acp]  (cytosol)
   Genes: peg.3429

27. Tetradecanoyl-[acyl-carrier protein]:malonyl-CoA, EC 1.3.1.9
   NADH + H+ + (2E)-Tetradecenoyl-[acp] -> NAD + Myristoyl-ACP  (cytosol)
   Genes: peg.3822

28. (3R)-3-Hydroxybutanoyl-[acyl-carrier-protein] hydro-lyase, EC 2.3.1.85
   (R)-3-Hydroxyoctanoyl-[acyl-carrier protein] <-> H2O + (2E)-Octenoyl-[acp]  (cytosol)
   Genes: peg.3429

29. Octanoyl-[acyl-carrier protein]:malonyl-CoA, EC 1.3.1.9
   NADH + H+ + (2E)-Octenoyl-[acp] -> NAD + Octanoyl-ACP  (cytosol)
   Genes: peg.3822

30. (3R)-3-Hydroxybutanoyl-[acyl-carrier-protein] hydro-lyase, EC 2.3.1.85
   D-3-Hydroxydodecanoyl-[acp] <-> H2O + (2E)-Dodecenoyl-[acp]  (cytosol)
   Genes: peg.3429

31. Dodecanoyl-[acyl-carrier protein]:malonyl-CoA, EC 1.3.1.9
   NADH + H+ + (2E)-Dodecenoyl-[acp] -> NAD + Dodecanoyl-ACP  (cytosol)
   Genes: peg.3822

32. Acetyl-CoA:carbon-dioxide ligase (ADP-forming), EC 6.4.1.2
   Acetyl-CoA + Carboxybiotin-carboxyl-carrier protein <-> Malonyl-CoA + Holo-[carboxylase]  (cytosol)
   Genes: peg.1686 and peg.2598

33. biotin-carboxyl-carrier-protein:carbon-dioxide ligase (ADP-forming), EC 6.3.4.14
   ATP + H2CO3 + Holo-[carboxylase] <-> ADP + Phosphate + H+ + Carboxybiotin-carboxyl-carrier protein  (cytosol)
   Genes: peg.1553 and peg.361 and peg.362

Genes: peg.3822, peg.3107, peg.3111, peg.3014, peg.3109, peg.3429, peg.1686, peg.2598, peg.3161, peg.1553, peg.361, peg.362, peg.3108